# Cardiolipin Biosynthesis CL(i-12:0/a-17:0/20:0/i-21:0) (SMP0419664)

Organism: Mus musculus
Category: Metabolite Pathway / Metabolic

## Reactions among these elements
1. Dihydroxyacetone phosphate + NADH => Glycerol 3-phosphate + NAD; enzyme: Glycerol-3-phosphate dehydrogenase [NAD(+)], cytoplasmic (Gpd1)
2. Isododecanoyl-CoA + Glycerol 3-phosphate => Coenzyme A + LysoPA(i-12:0/0:0); enzyme: Glycerol-3-phosphate acyltransferase
3. LysoPA(i-12:0/0:0) + Anteisoheptadecanoyl-CoA => PA(i-12:0/a-17:0) + Coenzyme A; enzyme: 1-Acyl-sn-glycerol-3-phosphate acyltransferase epsilon
4. Cytidine triphosphate + PA(i-12:0/a-17:0) => Pyrophosphate + CDP-DG(i-12:0/a-17:0); enzyme: Phosphatidate cytidylyltransferase 2
5. CDP-DG(i-12:0/a-17:0) + Glycerol 3-phosphate => PGP(i-12:0/a-17:0) + Cytidine monophosphate; enzyme: CDP-diacylglycerol--glycerol-3-phosphate 3-phosphatidyltransferase, mitochondrial

## Proteins
Glycerol-3-phosphate dehydrogenase [NAD(+)], cytoplasmic (Gpd1, P13707); Glycerol-3-phosphate dehydrogenase [NAD(+)], cytoplasmic (Gpd1, Q5DTS5); 1-Acyl-sn-glycerol-3-phosphate acyltransferase epsilon (Agpat5, Q9D1E8); 1-acyl-sn-glycerol-3-phosphate acyltransferase epsilon (Agpat5, Q8CGN6); Phosphatidate cytidylyltransferase 2 (Cds2, Q99L43); Phosphatidate cytidylyltransferase 2 (Cds2, Q6NSU1); CDP-diacylglycerol--glycerol-3-phosphate 3-phosphatidyltransferase, mitochondrial (Pgs1, Q8BHF7); CDP-diacylglycerol--glycerol-3-phosphate 3-phosphatidyltransferase, mitochondrial (Pgs1, Q8R4R7); Phosphatidylglycerophosphatase and protein-tyrosine phosphatase 1 (Ptpmt1, Q66GT5); Phosphatidylglycerophosphatase and protein-tyrosine phosphatase 1 (Ptpmt1, Q9D622); Glycerol-3-phosphate acyltransferase; Cardiolipin synthase

## Genes in the diagram
Gpam, Crls1

## Metabolites
Anteisoheptadecanoyl-CoA; CDP-DG(i-12:0/a-17:0); Coenzyme A; Cytidine monophosphate; Cytidine triphosphate; Dihydroxyacetone phosphate; Glycerol 3-phosphate; Hydrogen Ion; Isododecanoyl-CoA; LysoPA(i-12:0/0:0); NAD; NADH; PA(i-12:0/a-17:0); PG(16:0/16:0); PGP(i-12:0/a-17:0); Phosphate; Pyrophosphate; Water

## Summary
Cardiolipin (CL) is an important component of the inner mitochondrial membrane where it constitutes about 20% of the total lipid composition. It is essential for the optimal function of numerous enzymes that are involved in mitochondrial energy metabolism (Wikipedia). Cardiolipin biosynthesis occurs mainly in the mitochondria, but there also exists an alternative synthesis route for CDP-diacylglycerol that takes place in the endoplasmic reticulum. This second route may supplement this pathway. All membrane-localized enzymes are coloured dark green in the image. First, dihydroxyacetone phosphate (or glycerone phosphate) from glycolysis is used by the cytosolic enzyme glycerol-3-phosphate dehydrogenase [NAD(+)] to synthesize sn-glycerol 3-phosphate. Second, the mitochondrial outer membrane enzyme glycerol-3-phosphate acyltransferase esterifies an acyl-group to the sn-1 position of sn-glycerol 3-phosphate to form 1-acyl-sn-glycerol 3-phosphate (lysophosphatidic acid or LPA). Third, the enzyme 1-acyl-sn-glycerol-3-phosphate acyltransferase converts LPA into phosphatidic acid (PA or 1,2-diacyl-sn-glycerol 3-phosphate) by esterifying an acyl-group to the sn-2 position of the glycerol backbone. PA is then transferred to the inner mitochondrial membrane to continue cardiolipin synthesis. Fourth, magnesium-dependent phosphatidate cytidylyltransferase catalyzes the conversion of PA into CDP-diacylglycerol. Fifth, CDP-diacylglycerol--glycerol-3-phosphate 3-phosphatidyltransferase synthesizes phosphatidylglycerophosphate (PGP). Sixth, phosphatidylglycerophosphatase and protein-tyrosine phosphatase dephosphorylates PGP to form phosphatidylglycerol (PG). Last, cardiolipin synthase catalyzes the synthesis of cardiolipin by transferring a phosphatidyl group from a second CDP-diacylglycerol to PG. It requires a divalent metal cation cofactor.

## References
PMID 3027100, PMID 3755721, PMID 3015943, PMID 1721057, PMID 16682971, PMID 16141072